Metabolite Repair in an organism or community that the file does not name
Subsystem of JB_bin_5_pep (JianfengLiu1/Biohydrogen_GEMs_iMeta), a genome-scale metabolic model of an organism or community that the file does not name. It holds 8 reactions and 2 genes.
The model file names no subsystems; reactions are grouped by the subsystem or pathway that their identifiers have in BiGG, VMH, KEGG or MetaCyc, so a group may be only a fragment of its pathway.

- H2O + NADH => (R)-NADHX in the cytosol. NADH hydratase, encoded by JB_bin_5_GM000395 (can also be spontaneous).
- Adenosine 5'-(3-{5-[(2S)-5-carbamoyl-2-hydroxy-3,4-dihydropyridin-1-yl]-5-deoxy-?-D-ribofuranosyl} dihydrogen diphosphate) <=> (R)-NADHX in the cytosol. NADHX epimerase, encoded by JB_bin_5_GM000319.
- H2O + NADH => Adenosine 5'-(3-{5-[(2S)-5-carbamoyl-2-hydroxy-3,4-dihydropyridin-1-yl]-5-deoxy-?-D-ribofuranosyl} dihydrogen diphosphate) in the cytosol. NADH hydratase, encoded by JB_bin_5_GM000395 (can also be spontaneous).
- ADP + Adenosine 5'-(3-{5-[(2S)-5-carbamoyl-2-hydroxy-3,4-dihydropyridin-1-yl]-5-deoxy-?-D-ribofuranosyl} dihydrogen diphosphate) => AMP + H+ + NADH + Phosphate in the cytosol. NADHX dehydratase, encoded by JB_bin_5_GM000319.
- H2O + NADPH => (R)-NADPHX in the cytosol. NADPH hydratase, encoded by JB_bin_5_GM000395 (can also be spontaneous).
- (R)-NADPHX <=> (S)-NADPHX in the cytosol. NADPHX epimerase, encoded by JB_bin_5_GM000319.
- ADP + (S)-NADPHX => AMP + H+ + NADPH + Phosphate in the cytosol. NADPHX dehydratase, encoded by JB_bin_5_GM000319.
- H2O + NADPH => (S)-NADPHX in the cytosol. NADPH hydratase, encoded by JB_bin_5_GM000395 (can also be spontaneous).